Cysteine Metabolism in an organism or community that the file does not name
Subsystem of ModelinRefCondition_sqdg182_9_12_c (bgoli/cbmpy-dev), a genome-scale metabolic model of an organism or community that the file does not name. It holds 6 reactions.
The model file names no subsystems; reactions are grouped by the subsystem or pathway that their identifiers have in BiGG, VMH, KEGG or MetaCyc, so a group may be only a fragment of its pathway.

1. adenylyl-sulfate kinase (ADSK), EC 2.7.1.25
   ATP + Adenosine 5'-phosphosulfate => ADP + H+ + 3'-Phosphoadenylyl sulfate  (cytosol)

2. phosphoadenylyl-sulfate reductase (thioredoxin) (PAPSR), EC 1.8.4.8
   3'-Phosphoadenylyl sulfate + Reduced thioredoxin => 2 H+ + Adenosine 3',5'-bisphosphate + Sulfite + Oxidized thioredoxin  (cytosol)

3. 3',5'-bisphosphate nucleotidase (BPNT), EC 3.1.3.7, 3.1.3.97
   H2O + Adenosine 3',5'-bisphosphate => Phosphate + AMP  (cytosol)

4. Alanyl aminopeptidase (cys-gly) (AMPTASECG), EC 3.4.11.1, 3.4.11.2, 3.4.11.23
   Cys-Gly + H2O => Glycine + L-Cysteine  (cytosol)

5. cysteine transaminase (CYSTA), EC 2.6.1.1, 2.6.1.3
   2-Oxoglutarate + L-Cysteine <=> L-Glutamate + Mercaptopyruvate  (cytosol)

6. cysteine synthase (CYSS), EC 2.5.1.47, 2.5.1.65
   O-Acetyl-L-serine + Hydrogen sulfide => H+ + Acetate + L-Cysteine  (cytosol)